Reactions with no subsystem in an organism or community that the file does not name (part 4 of 9)
Subsystem of model_with_databases_subs (diCenzo-Lab/011_2023_Soybean_FBA), a genome-scale metabolic model of an organism or community that the file does not name. It holds 1376 reactions and 2142 genes.

reaction | equation | compartment | EC | gene rule | PMID
EXCT_rev_MNXM229[e] | Bacteroid_MNXM229 [extracellular space] + 0.25 Nodule_ATP [cytosol] + 0.25 Nodule_MNXM2 [cytosol] => 0.25 Nodule_ADP [cytosol] + 0.25 Nodule_MNXM1 [cytosol] + Nodule_MNXM229 [cytosol] + 0.25 Nodule_MNXM9 [cytosol] | several | - | - | -
EXCT_for_MNXM131[e] | 0.25 Nodule_ATP [cytosol] + Nodule_MNXM131 [cytosol] + 0.25 Nodule_MNXM2 [cytosol] => Bacteroid_MNXM131 [extracellular space] + 0.25 Nodule_ADP [cytosol] + 0.25 Nodule_MNXM1 [cytosol] + 0.25 Nodule_MNXM9 [cytosol] | several | - | - | -
EXCT_rev_MNXM131[e] | Bacteroid_MNXM131 [extracellular space] + 0.25 Nodule_ATP [cytosol] + 0.25 Nodule_MNXM2 [cytosol] => 0.25 Nodule_ADP [cytosol] + Nodule_MNXM131 [cytosol] + 0.25 Nodule_MNXM1 [cytosol] + 0.25 Nodule_MNXM9 [cytosol] | several | - | - | -
EXCT_for_MNXM761[e] | 0.25 Nodule_ATP [cytosol] + 0.25 Nodule_MNXM2 [cytosol] + Nodule_MNXM761 [cytosol] => Bacteroid_MNXM761 [extracellular space] + 0.25 Nodule_ADP [cytosol] + 0.25 Nodule_MNXM1 [cytosol] + 0.25 Nodule_MNXM9 [cytosol] | several | - | - | -
EXCT_rev_MNXM761[e] | Bacteroid_MNXM761 [extracellular space] + 0.25 Nodule_ATP [cytosol] + 0.25 Nodule_MNXM2 [cytosol] => 0.25 Nodule_ADP [cytosol] + 0.25 Nodule_MNXM1 [cytosol] + Nodule_MNXM761 [cytosol] + 0.25 Nodule_MNXM9 [cytosol] | several | - | - | -
EXCT_for_MNXM1191[e] | 0.25 Nodule_ATP [cytosol] + Nodule_MNXM1191 [cytosol] + 0.25 Nodule_MNXM2 [cytosol] => Bacteroid_MNXM1191 [extracellular space] + 0.25 Nodule_ADP [cytosol] + 0.25 Nodule_MNXM1 [cytosol] + 0.25 Nodule_MNXM9 [cytosol] | several | - | - | -
EXCT_rev_MNXM1191[e] | Bacteroid_MNXM1191 [extracellular space] + 0.25 Nodule_ATP [cytosol] + 0.25 Nodule_MNXM2 [cytosol] => 0.25 Nodule_ADP [cytosol] + Nodule_MNXM1191 [cytosol] + 0.25 Nodule_MNXM1 [cytosol] + 0.25 Nodule_MNXM9 [cytosol] | several | - | - | -
EXCT_for_MNXM55[e] | 0.25 Nodule_ATP [cytosol] + 0.25 Nodule_MNXM2 [cytosol] + Nodule_MNXM55 [cytosol] => Bacteroid_MNXM55 [extracellular space] + 0.25 Nodule_ADP [cytosol] + 0.25 Nodule_MNXM1 [cytosol] + 0.25 Nodule_MNXM9 [cytosol] | several | - | - | -
EXCT_rev_MNXM55[e] | Bacteroid_MNXM55 [extracellular space] + 0.25 Nodule_ATP [cytosol] + 0.25 Nodule_MNXM2 [cytosol] => 0.25 Nodule_ADP [cytosol] + 0.25 Nodule_MNXM1 [cytosol] + Nodule_MNXM55 [cytosol] + 0.25 Nodule_MNXM9 [cytosol] | several | - | - | -
EXCT_for_MNXM460[e] | 0.25 Nodule_ATP [cytosol] + 0.25 Nodule_MNXM2 [cytosol] + Nodule_MNXM460 [cytosol] => Bacteroid_MNXM460 [extracellular space] + 0.25 Nodule_ADP [cytosol] + 0.25 Nodule_MNXM1 [cytosol] + 0.25 Nodule_MNXM9 [cytosol] | several | - | - | -
EXCT_rev_MNXM460[e] | Bacteroid_MNXM460 [extracellular space] + 0.25 Nodule_ATP [cytosol] + 0.25 Nodule_MNXM2 [cytosol] => 0.25 Nodule_ADP [cytosol] + 0.25 Nodule_MNXM1 [cytosol] + Nodule_MNXM460 [cytosol] + 0.25 Nodule_MNXM9 [cytosol] | several | - | - | -
EXCT_for_MNXM303[e] | 0.25 Nodule_ATP [cytosol] + 0.25 Nodule_MNXM2 [cytosol] + Nodule_MNXM303 [cytosol] => Bacteroid_MNXM303 [extracellular space] + 0.25 Nodule_ADP [cytosol] + 0.25 Nodule_MNXM1 [cytosol] + 0.25 Nodule_MNXM9 [cytosol] | several | - | - | -
Bacteroid_MNXR97980: Bacteroid_ETOHt | Bacteroid_MNXM303 [extracellular space] <=> Bacteroid_etoh [cytosol] | several | - | - | -
EXCT_rev_MNXM303[e] | Bacteroid_MNXM303 [extracellular space] + 0.25 Nodule_ATP [cytosol] + 0.25 Nodule_MNXM2 [cytosol] => 0.25 Nodule_ADP [cytosol] + 0.25 Nodule_MNXM1 [cytosol] + Nodule_MNXM303 [cytosol] + 0.25 Nodule_MNXM9 [cytosol] | several | - | - | -
EXCT_for_MNXM56[e] | 0.25 Nodule_ATP [cytosol] + 0.25 Nodule_MNXM2 [cytosol] + Nodule_MNXM56 [cytosol] => Bacteroid_MNXM56 [extracellular space] + 0.25 Nodule_ADP [cytosol] + 0.25 Nodule_MNXM1 [cytosol] + 0.25 Nodule_MNXM9 [cytosol] | several | - | - | -
EXCT_rev_MNXM56[e] | Bacteroid_MNXM56 [extracellular space] + 0.25 Nodule_ATP [cytosol] + 0.25 Nodule_MNXM2 [cytosol] => 0.25 Nodule_ADP [cytosol] + 0.25 Nodule_MNXM1 [cytosol] + Nodule_MNXM56 [cytosol] + 0.25 Nodule_MNXM9 [cytosol] | several | - | - | -
EXCT_for_MNXM111[e] | 0.25 Nodule_ATP [cytosol] + Nodule_MNXM111 [cytosol] + 0.25 Nodule_MNXM2 [cytosol] => Bacteroid_MNXM111 [extracellular space] + 0.25 Nodule_ADP [cytosol] + 0.25 Nodule_MNXM1 [cytosol] + 0.25 Nodule_MNXM9 [cytosol] | several | - | - | -
Bacteroid_MNXR99505: Bacteroid_FE2t | Bacteroid_MNXM111 [extracellular space] => Bacteroid_fe2 [cytosol] | several | - | Bacteroid_blr3904 | -
Bacteroid_rxnNifU | Bacteroid_fe2 + Bacteroid_sufsesh => Bacteroid_cpdFe4S4 + Bacteroid_sufse | cytosol | - | - | -
Bacteroid_MNXR104298: Bacteroid_SCYSDS | Bacteroid cys L + Bacteroid_sufse => Bacteroid ala L + Bacteroid_sufsesh | cytosol | - | - | -
Bacteroid_rxnSymCoF | Bacteroid_atp + Bacteroid_cpdFe4S4 + Bacteroid_gthox + Bacteroid_hcit + Bacteroid_mobd + Bacteroid_pheme + Bacteroid_pydxn => Bacteroid_adp + Bacteroid_pi + Bacteroid_symCoF | cytosol | - | - | -
Bacteroid_convFixed | Bacteroid_fixed + 0.001 Bacteroid_symCoF => Bacteroid_nh3 | cytosol | - | - | -
EXCT_rev_MNXM111[e] | Bacteroid_MNXM111 [extracellular space] + 0.25 Nodule_ATP [cytosol] + 0.25 Nodule_MNXM2 [cytosol] => 0.25 Nodule_ADP [cytosol] + Nodule_MNXM111 [cytosol] + 0.25 Nodule_MNXM1 [cytosol] + 0.25 Nodule_MNXM9 [cytosol] | several | - | - | -
EXCT_for_MNXM40586[e] | 0.25 Nodule_ATP [cytosol] + 0.25 Nodule_MNXM2 [cytosol] + Nodule_MNXM40586 [cytosol] => Bacteroid_MNXM40586 [extracellular space] + 0.25 Nodule_ADP [cytosol] + 0.25 Nodule_MNXM1 [cytosol] + 0.25 Nodule_MNXM9 [cytosol] | several | - | - | -
EXCT_rev_MNXM40586[e] | Bacteroid_MNXM40586 [extracellular space] + 0.25 Nodule_ATP [cytosol] + 0.25 Nodule_MNXM2 [cytosol] => 0.25 Nodule_ADP [cytosol] + 0.25 Nodule_MNXM1 [cytosol] + Nodule_MNXM40586 [cytosol] + 0.25 Nodule_MNXM9 [cytosol] | several | - | - | -
Nodule_MNXR116057_c: Nodule R METHYLENETHFDEHYDROG-NADP-RXN c | Nodule_METHYLENE-THF + Nodule_NADP => Nodule_5-10-METHENYL-THF + Nodule_NADPH | cytosol | - | Nodule_GN7V-54231 | -
Nodule_MNXR116053_c: Nodule R METHENYLTHFCYCLOHYDRO-RXN c | Nodule_5-10-METHENYL-THF + Nodule_MNXM2 => Nodule_10-FORMYL-THF + Nodule_MNXM1 | cytosol | - | Nodule_GN7V-54231 or Nodule_GN7V-54231 | -
Nodule_10-FORMYL-THF_cp: Nodule R 10-FORMYL-THF cp | Nodule_10-FORMYL-THF [cytosol] + 0.25 Nodule_ATP [cytosol] + 0.25 Nodule_MNXM2 [cytosol] => Nodule_10-FORMYL-THF [compartment p] + 0.25 Nodule_ADP [cytosol] + 0.25 Nodule_MNXM1 [cytosol] + 0.25 Nodule_MNXM9 [cytosol] | several | - | - | -
Nodule_MNXR115676_p: Nodule R AICARTRANSFORM-RXN p | Nodule_10-FORMYL-THF + Nodule_AICAR => Nodule_PHOSPHORIBOSYL-FORMAMIDO-CARBOXAMIDE + Nodule_THF | compartment p | - | Nodule_GN7V-60094 | -
Nodule_MNXR115952_p: Nodule R GLYOHMETRANS-RXN p | Nodule_MNXM53 + Nodule_THF <=> Nodule_METHYLENE-THF + Nodule_MNXM29 + Nodule_MNXM2 | compartment p | - | Nodule_GN7V-52617 | -
Nodule_METHYLENE-THF_pc: Nodule R METHYLENE-THF pc | 0.25 Nodule_ATP [cytosol] + Nodule_METHYLENE-THF [compartment p] + 0.25 Nodule_MNXM2 [cytosol] => 0.25 Nodule_ADP [cytosol] + Nodule_METHYLENE-THF [cytosol] + 0.25 Nodule_MNXM1 [cytosol] + 0.25 Nodule_MNXM9 [cytosol] | several | - | - | -
Nodule_GLY_pc: Nodule R GLY pc | 0.25 Nodule_ATP [cytosol] + Nodule_MNXM29 [compartment p] + 0.25 Nodule_MNXM2 [cytosol] => 0.25 Nodule_ADP [cytosol] + 0.25 Nodule_MNXM1 [cytosol] + Nodule_MNXM29 [cytosol] + 0.25 Nodule_MNXM9 [cytosol] | several | - | - | -
EXCT_for_MNXM29[e] | 0.25 Nodule_ATP [cytosol] + Nodule_MNXM29 [cytosol] + 0.25 Nodule_MNXM2 [cytosol] => Bacteroid_MNXM29 [extracellular space] + 0.25 Nodule_ADP [cytosol] + 0.25 Nodule_MNXM1 [cytosol] + 0.25 Nodule_MNXM9 [cytosol] | several | - | - | -
EXCT_rev_MNXM29[e] | Bacteroid_MNXM29 [extracellular space] + 0.25 Nodule_ATP [cytosol] + 0.25 Nodule_MNXM2 [cytosol] => 0.25 Nodule_ADP [cytosol] + 0.25 Nodule_MNXM1 [cytosol] + Nodule_MNXM29 [cytosol] + 0.25 Nodule_MNXM9 [cytosol] | several | - | - | -
Nodule_GLY_cx: Nodule R GLY cx | 0.25 Nodule_ATP [cytosol] + Nodule_MNXM29 [cytosol] + 0.25 Nodule_MNXM2 [cytosol] => 0.25 Nodule_ADP [cytosol] + 0.25 Nodule_MNXM1 [cytosol] + Nodule_MNXM29 [compartment x] + 0.25 Nodule_MNXM9 [cytosol] | several | - | - | -
Nodule_MNXR145285_p: Nodule R INORGPYROPHOSPHAT-RXN p | Nodule_MNXM2 + Nodule_PPI => Nodule_MNXM1 + 2 Nodule_MNXM9 | compartment p | - | Nodule_GN7V-56475 | -
Nodule_PROTON_pc: Nodule R PROTON pc | 0.25 Nodule_ATP [cytosol] + Nodule_MNXM1 [compartment p] + 0.25 Nodule_MNXM2 [cytosol] => 0.25 Nodule_ADP [cytosol] + 1.25 Nodule_MNXM1 [cytosol] + 0.25 Nodule_MNXM9 [cytosol] | several | - | - | -
Nodule_RXN-1827_p: Nodule R RXN-1827 p | Nodule_MNXM2 + 2 Nodule_STARCH => Nodule_MNXM165 | compartment p | - | Nodule_GN7V-47990 | -
Nodule_MALTOSE_pc: Nodule R MALTOSE pc | 0.25 Nodule_ATP [cytosol] + Nodule_MNXM165 [compartment p] + 0.25 Nodule_MNXM2 [cytosol] => 0.25 Nodule_ADP [cytosol] + Nodule_MNXM165 [cytosol] + 0.25 Nodule_MNXM1 [cytosol] + 0.25 Nodule_MNXM9 [cytosol] | several | - | - | -
EXCT_for_MNXM165[e] | 0.25 Nodule_ATP [cytosol] + Nodule_MNXM165 [cytosol] + 0.25 Nodule_MNXM2 [cytosol] => Bacteroid_MNXM165 [extracellular space] + 0.25 Nodule_ADP [cytosol] + 0.25 Nodule_MNXM1 [cytosol] + 0.25 Nodule_MNXM9 [cytosol] | several | - | - | -
Bacteroid_MNXR101362: Bacteroid_MALTabc | Bacteroid_MNXM165 [extracellular space] + Bacteroid_atp [cytosol] + Bacteroid_h2o [cytosol] => Bacteroid_adp [cytosol] + Bacteroid_h [cytosol] + Bacteroid_malt [cytosol] + Bacteroid_pi [cytosol] | several | - | Bacteroid_blr3917 | -
EXCT_rev_MNXM165[e] | Bacteroid_MNXM165 [extracellular space] + 0.25 Nodule_ATP [cytosol] + 0.25 Nodule_MNXM2 [cytosol] => 0.25 Nodule_ADP [cytosol] + Nodule_MNXM165 [cytosol] + 0.25 Nodule_MNXM1 [cytosol] + 0.25 Nodule_MNXM9 [cytosol] | several | - | - | -
Nodule_MNXR115906_p: Nodule R GART-RXN p | Nodule_10-FORMYL-THF + Nodule_5-PHOSPHO-RIBOSYL-GLYCINEAMIDE => Nodule_5-P-RIBOSYL-N-FORMYLGLYCINEAMIDE + Nodule_MNXM1 + Nodule_THF | compartment p | - | Nodule_GN7V-60562 | -
Nodule_MNXR146539_c: Nodule R RXN0-267 c | Nodule_MNXM22 + Nodule_Red-Thioredoxin => 2 Nodule_MNXM2 + Nodule_Ox-Thioredoxin | cytosol | - | - | -
Nodule_RXN-1461_c: Nodule R RXN-1461 c | Nodule_MNXM167 + Nodule_MNXM2 => Nodule_ALPHA-GLUCOSE + Nodule_BETA-D-FRUCTOSE | cytosol | - | Nodule_GN7V-65620 | -
Nodule_MNXR114398_c: Nodule R RXN-15123 c | Nodule_CPD-16013 + Nodule_MNXM2 => Nodule_2-OXOBUTANOATE + Nodule_MNXM15 | cytosol | - | - | -
Nodule_2OXOBUT-TRANS_cm: Nodule R 2OXOBUT-TRANS cm | Nodule_2-OXOBUTANOATE [cytosol] + 0.25 Nodule_ATP [cytosol] + 0.25 Nodule_MNXM2 [cytosol] => Nodule_2-OXOBUTANOATE [mitochondrion] + 0.25 Nodule_ADP [cytosol] + 0.25 Nodule_MNXM1 [cytosol] + 0.25 Nodule_MNXM9 [cytosol] | several | - | - | -
EXCT_for_MNXM93[e] | 0.25 Nodule_ATP [cytosol] + 0.25 Nodule_MNXM2 [cytosol] + Nodule_MNXM93 [cytosol] => Bacteroid_MNXM93 [extracellular space] + 0.25 Nodule_ADP [cytosol] + 0.25 Nodule_MNXM1 [cytosol] + 0.25 Nodule_MNXM9 [cytosol] | several | - | - | -
EXCT_rev_MNXM93[e] | Bacteroid_MNXM93 [extracellular space] + 0.25 Nodule_ATP [cytosol] + 0.25 Nodule_MNXM2 [cytosol] => 0.25 Nodule_ADP [cytosol] + 0.25 Nodule_MNXM1 [cytosol] + Nodule_MNXM93 [cytosol] + 0.25 Nodule_MNXM9 [cytosol] | several | - | - | -
EXCT_for_MNXM390[e] | 0.25 Nodule_ATP [cytosol] + 0.25 Nodule_MNXM2 [cytosol] + Nodule_MNXM390 [cytosol] => Bacteroid_MNXM390 [extracellular space] + 0.25 Nodule_ADP [cytosol] + 0.25 Nodule_MNXM1 [cytosol] + 0.25 Nodule_MNXM9 [cytosol] | several | - | - | -
EXCT_rev_MNXM390[e] | Bacteroid_MNXM390 [extracellular space] + 0.25 Nodule_ATP [cytosol] + 0.25 Nodule_MNXM2 [cytosol] => 0.25 Nodule_ADP [cytosol] + 0.25 Nodule_MNXM1 [cytosol] + Nodule_MNXM390 [cytosol] + 0.25 Nodule_MNXM9 [cytosol] | several | - | - | -
EXCT_for_MNXM370[e] | 0.25 Nodule_ATP [cytosol] + 0.25 Nodule_MNXM2 [cytosol] + Nodule_MNXM370 [cytosol] => Bacteroid_MNXM370 [extracellular space] + 0.25 Nodule_ADP [cytosol] + 0.25 Nodule_MNXM1 [cytosol] + 0.25 Nodule_MNXM9 [cytosol] | several | - | - | -
EXCT_rev_MNXM370[e] | Bacteroid_MNXM370 [extracellular space] + 0.25 Nodule_ATP [cytosol] + 0.25 Nodule_MNXM2 [cytosol] => 0.25 Nodule_ADP [cytosol] + 0.25 Nodule_MNXM1 [cytosol] + Nodule_MNXM370 [cytosol] + 0.25 Nodule_MNXM9 [cytosol] | several | - | - | -
EXCT_for_MNXM89612[e] | 0.25 Nodule_ATP [cytosol] + 0.25 Nodule_MNXM2 [cytosol] + Nodule_MNXM89612 [cytosol] => Bacteroid_MNXM89612 [extracellular space] + 0.25 Nodule_ADP [cytosol] + 0.25 Nodule_MNXM1 [cytosol] + 0.25 Nodule_MNXM9 [cytosol] | several | - | - | -
EXCT_rev_MNXM89612[e] | Bacteroid_MNXM89612 [extracellular space] + 0.25 Nodule_ATP [cytosol] + 0.25 Nodule_MNXM2 [cytosol] => 0.25 Nodule_ADP [cytosol] + 0.25 Nodule_MNXM1 [cytosol] + Nodule_MNXM89612 [cytosol] + 0.25 Nodule_MNXM9 [cytosol] | several | - | - | -
EXCT_for_MNXM57[e] | 0.25 Nodule_ATP [cytosol] + 0.25 Nodule_MNXM2 [cytosol] + Nodule_MNXM57 [cytosol] => Bacteroid_MNXM57 [extracellular space] + 0.25 Nodule_ADP [cytosol] + 0.25 Nodule_MNXM1 [cytosol] + 0.25 Nodule_MNXM9 [cytosol] | several | - | - | -
EXCT_rev_MNXM57[e] | Bacteroid_MNXM57 [extracellular space] + 0.25 Nodule_ATP [cytosol] + 0.25 Nodule_MNXM2 [cytosol] => 0.25 Nodule_ADP [cytosol] + 0.25 Nodule_MNXM1 [cytosol] + Nodule_MNXM57 [cytosol] + 0.25 Nodule_MNXM9 [cytosol] | several | - | - | -
EXCT_for_MNXM2[e] | Nodule_MNXM2 [cytosol] => Bacteroid_MNXM2 [extracellular space] | several | - | - | -
Bacteroid_MNXR98641: Bacteroid_H2Ot | Bacteroid_MNXM2 [extracellular space] <=> Bacteroid_h2o [cytosol] | several | - | - | -
Bacteroid_NIT | 16 Bacteroid_atp + 8 Bacteroid_fdxrd + 16 Bacteroid_h2o + Bacteroid_n2 => 16 Bacteroid_adp + 8 Bacteroid_fdxox + 2 Bacteroid_fixed + Bacteroid_h2 + 6 Bacteroid_h + 16 Bacteroid_pi | cytosol | - | Bacteroid_blr2038 and Bacteroid_blr1773 and Bacteroid_blr1774 and (Bacteroid_blr2767) and Bacteroid_blr2768 and Bacteroid_blr2769 and Bacteroid_bll2759 and (Bacteroid_bll2109 or Bacteroid_bll2757) and Bacteroid_bll2760 and Bacteroid_blr2763 and Bacteroid_blr2764 and Bacteroid_blr2766 and Bacteroid_bsr2765 and (Bacteroid_blr2036) and Bacteroid_bsr2770 and Bacteroid_bsr1757 and Bacteroid_bsr1775 and Bacteroid_blr2037 and Bacteroid_blr1759 and Bacteroid_blr1743 and Bacteroid_blr1745 and Bacteroid_blr1769 and Bacteroid_blr1744 and Bacteroid_blr1746 and Bacteroid_blr1770 and Bacteroid_blr4486 and (Bacteroid_blr1756) and Bacteroid_blr1771 and Bacteroid_blr1747 and Bacteroid_blr1761 | -
Bacteroid_MNXR145285: Bacteroid_PPA | Bacteroid_h2o + Bacteroid_ppi => Bacteroid_h + 2 Bacteroid_pi | cytosol | - | Bacteroid_blr0548 | -
Bacteroid_MNXR104655: Bacteroid_SULabc | Bacteroid_MNXM58 [extracellular space] + Bacteroid_atp [cytosol] + Bacteroid_h2o [cytosol] => Bacteroid_adp [cytosol] + Bacteroid_h [cytosol] + Bacteroid_pi [cytosol] + Bacteroid_so4 [cytosol] | several | - | Bacteroid_blr1482 and Bacteroid_blr1483 and Bacteroid_blr1484 and Bacteroid_blr1485 | -
Bacteroid_MNXR101689: Bacteroid_MOBDabc | Bacteroid_MNXM1026 [extracellular space] + Bacteroid_atp [cytosol] + Bacteroid_h2o [cytosol] => Bacteroid_adp [cytosol] + Bacteroid_h [cytosol] + Bacteroid_mobd [cytosol] + Bacteroid_pi [cytosol] | several | - | - | -
Bacteroid_rxnGFTPcpd00919 | Bacteroid_MNXM722779 [extracellular space] + Bacteroid_atp [cytosol] + Bacteroid_h2o [cytosol] => Bacteroid_adp [cytosol] + Bacteroid_h [cytosol] + Bacteroid_hcit [cytosol] + Bacteroid_pi [cytosol] | several | - | - | -
TRN_GLN | 0.25 Bacteroid_h2o + 0.25 Nodule_ATP + 0.25 Nodule_MNXM2 + 0.25 Root_ATP + Root_GLN => 0.25 Nodule_ADP + 0.25 Nodule_MNXM1 + Nodule_MNXM37 + 0.25 Nodule_MNXM9 + 0.25 Root_ADP + 0.25 Root_PROTON + 0.25 Root_Pi | cytosol | - | - | -
Root_MNXR115935_c: Root R GLYC3PDEHYDROGBIOSYN-RXN c | Root_DIHYDROXY-ACETONE-PHOSPHATE + Root_NADPH + Root_PROTON => Root_GLYCEROL-3P + Root_NADP | cytosol | - | - | -
Root_MNXR153709_c: Root R GLU6PDEHYDROG-RXN c | Root_GLC-6-P + Root_NADP => Root_D-6-P-GLUCONO-DELTA-LACTONE + Root_NADPH + Root_PROTON | cytosol | - | Root_GN7V-45131 or Root_GN7V-46335 or Root_GN7V-47220 or Root_GN7V-49684 or Root_GN7V-53637 or Root_GN7V-55001 or Root_GN7V-57152 or Root_GN7V-60757 or Root_GN7V-61008 or Root_GN7V-63790 | -
Root_MNXR115961_c: Root R HISTIDINE--TRNA-LIGASE-RXN c | Root_ATP + Root_HIS-tRNAs + Root_HIS + 2 Root_PROTON => Root_AMP + Root_Charged-HIS-tRNAs + Root_PPI | cytosol | - | Root_GN7V-66765 or Root_GN7V-43783 or Root_GN7V-44759 or Root_GN7V-53710 or Root_GN7V-60252 | -
Root_AMP_ATP_xc: Root R AMP ATP xc | Root_AMP [compartment x] + Root_ATP [cytosol] <=> Root_AMP [cytosol] + Root_ATP [compartment x] | several | - | - | -
Root_ATP_AMP_mc: Root R ATP AMP mc | Root_AMP [cytosol] + Root_ATP [mitochondrion] <=> Root_AMP [mitochondrion] + Root_ATP [cytosol] | several | - | - | -
TRS_GLT | 0.25 Leave_ATP + 0.25 Leave_WATER + 0.25 Root_ATP + Root_GLT + 0.25 Root_WATER => 0.25 Leave_ADP + Leave_GLT + 0.25 Leave_PROTON + 0.25 Leave_Pi + 0.25 Root_ADP + 0.25 Root_PROTON + 0.25 Root_Pi | cytosol | - | - | -
Leave_GLT_MAL_pc: Leave R GLT MAL pc | Leave_GLT [compartment p] + Leave_MAL [cytosol] <=> Leave_GLT [cytosol] + Leave_MAL [compartment p] | several | - | - | -
Leave_MNXR115926_c: Leave R GLURS-RXN c | Leave_ATP + Leave_GLT-tRNAs + Leave_GLT => Leave_AMP + Leave_Charged-GLT-tRNAs + Leave_PPI | cytosol | - | Leave_GN7V-66667 or Leave_GN7V-40866 or Leave_GN7V-41380 or Leave_GN7V-50443 or Leave_GN7V-52622 or Leave_GN7V-61448 | -
TSR_GLT | 0.25 Leave_ATP + Leave_GLT + 0.25 Leave_WATER + 0.25 Root_ATP + 0.25 Root_WATER => 0.25 Leave_ADP + 0.25 Leave_PROTON + 0.25 Leave_Pi + 0.25 Root_ADP + Root_GLT + 0.25 Root_PROTON + 0.25 Root_Pi | cytosol | - | - | -
Root_MNXR107190_c: Root R MANNOSE-6-PHOSPHATE-6-REDUCTASE-RXN c | Root_MANNOSE-6P + Root_NADPH + Root_PROTON => Root_MANNITOL-1P + Root_NADP | cytosol | - | Root_GN7V-40862 | -
Root_MNXR115983_c: Root R ISOCITDEH-RXN c | Root_NADP + Root_THREO-DS-ISO-CITRATE <=> Root_2-KETOGLUTARATE + Root_CARBON-DIOXIDE + Root_NADPH | cytosol | - | Root_GN7V-41191 or Root_GN7V-41964 or Root_GN7V-49349 or Root_GN7V-50896 or Root_GN7V-54368 or Root_GN7V-59138 | -
Root_CO2_mc: Root R CO2 mc | Root_CARBON-DIOXIDE [mitochondrion] <=> Root_CARBON-DIOXIDE [cytosol] | several | - | - | -
Root_CO2_pc: Root R CO2 pc | Root_CARBON-DIOXIDE [compartment p] <=> Root_CARBON-DIOXIDE [cytosol] | several | - | - | -
Root_CO2_xc: Root R CO2 xc | Root_CARBON-DIOXIDE [compartment x] <=> Root_CARBON-DIOXIDE [cytosol] | several | - | - | -
Root_._c: Root R RXN0-5224 c | Root_HCO3 + Root_PROTON <=> Root_CARBON-DIOXIDE + Root_WATER | cytosol | - | - | -
TRS_L-ALPHA-ALANINE | 0.25 Leave_ATP + 0.25 Leave_WATER + 0.25 Root_ATP + Root_L-ALPHA-ALANINE + 0.25 Root_WATER => 0.25 Leave_ADP + Leave_L-ALPHA-ALANINE + 0.25 Leave_PROTON + 0.25 Leave_Pi + 0.25 Root_ADP + 0.25 Root_PROTON + 0.25 Root_Pi | cytosol | - | - | -
TSR_L-ALPHA-ALANINE | 0.25 Leave_ATP + Leave_L-ALPHA-ALANINE + 0.25 Leave_WATER + 0.25 Root_ATP + 0.25 Root_WATER => 0.25 Leave_ADP + 0.25 Leave_PROTON + 0.25 Leave_Pi + 0.25 Root_ADP + Root_L-ALPHA-ALANINE + 0.25 Root_PROTON + 0.25 Root_Pi | cytosol | - | - | -
Root_OAA_ACONITATE_mc: Root R OAA ACONITATE mc | Root_CIS-ACONITATE [cytosol] + Root OXALACETIC ACID [mitochondrion] + Root_PROTON [cytosol] <=> Root_CIS-ACONITATE [mitochondrion] + Root OXALACETIC ACID [cytosol] + Root_PROTON [mitochondrion] | several | - | - | -
Root_MNXR115841_m: Root R DIHYDROFOLATEREDUCT-RXN m | Root_DIHYDROFOLATE + Root_NADPH + Root_PROTON => Root_NADP + Root_THF | mitochondrion | - | Root_G-7081 or Root_GN7V-65138 or Root_GN7V-66144 or Root_GN7V-67142 or Root_GN7V-62526 or Root_GN7V-59039 or Root_GN7V-54769 or Root_GN7V-62268 or Root_G-7081 | -
Root_MNXR115983_m: Root R ISOCITDEH-RXN m | Root_NADP + Root_THREO-DS-ISO-CITRATE <=> Root_2-KETOGLUTARATE + Root_CARBON-DIOXIDE + Root_NADPH | mitochondrion | - | Root_GN7V-41191 or Root_GN7V-41964 or Root_GN7V-49349 or Root_GN7V-50896 or Root_GN7V-54368 or Root_GN7V-59138 | -
Root_._m: Root R RXN0-5224 m | Root_HCO3 + Root_PROTON <=> Root_CARBON-DIOXIDE + Root_WATER | mitochondrion | - | - | -
Root_MNXR115664_m: Root R ACONITATEHYDR-RXN m | Root_CIS-ACONITATE + Root_WATER => Root_THREO-DS-ISO-CITRATE | mitochondrion | - | Root_GN7V-52038 or Root_GN7V-58050 or Root_GN7V-56776 or Root_GN7V-60027 or Root_GN7V-42623 or Root_GN7V-55513 or Root_GN7V-65505 or Root_GN7V-65581 or Root_GN7V-66543 or Root_GN7V-66916 or Root_GN7V-46281 or Root_GN7V-54208 or Root_GN7V-56050 or Root_GN7V-58920 | -
Root_MNXR115984_m: Root R ISOCITRATE-DEHYDROGENASE-NAD+-RXN m | Root_NAD + Root_THREO-DS-ISO-CITRATE => Root_2-KETOGLUTARATE + Root_CARBON-DIOXIDE + Root_NADH | mitochondrion | - | Root_GN7V-46777 or Root_GN7V-50461 or Root_GN7V-50577 or Root_GN7V-53572 or Root_GN7V-59720 or Root_GN7V-63534 | -
Root_MNXR116078_m: Root R NADH-DEHYDROG-A-RXN m | Root_NADH + 5 Root_PROTON + Root_Ubiquinones => Root_NAD + 4 Root_Pumped-PROTON + Root_Ubiquinols | mitochondrion | - | Root_GN7V-61469 or Root_GN7V-43324 or Root_GN7V-51945 or Root_GN7V-53195 or Root_GN7V-51519 or Root_GN7V-60364 or Root_GN7V-64605 or Root_GN7V-64651 or Root_GN7V-64700 or Root_GN7V-64736 or Root_GN7V-64766 or Root_GN7V-64956 or Root_GN7V-65924 or Root_GN7V-66134 or Root_GN7V-66148 or Root_GN7V-66244 or Root_GN7V-66433 or Root_GN7V-66604 or Root_GN7V-66760 or Root_GN7V-66990 or Root_GN7V-67019 or Root_GN7V-67251 or Root_GN7V-41811 or Root_GN7V-41976 or Root_GN7V-42149 or Root_GN7V-42166 or Root_GN7V-42450 or Root_GN7V-42641 or Root_GN7V-42824 or Root_GN7V-42862 or Root_GN7V-43091 or Root_GN7V-43140 or Root_GN7V-44101 or Root_GN7V-44337 or Root_GN7V-44580 or Root_GN7V-44741 or Root_GN7V-44991 or Root_GN7V-45258 or Root_GN7V-45525 or Root_GN7V-45899 or Root_GN7V-46053 or Root_GN7V-46084 or Root_GN7V-46600 or Root_GN7V-47457 or Root_GN7V-47583 or Root_GN7V-48293 or Root_GN7V-48671 or Root_GN7V-50341 or Root_GN7V-51214 or Root_GN7V-51373 or Root_GN7V-52547 or Root_GN7V-52715 or Root_GN7V-52918 or Root_GN7V-53909 or Root_GN7V-53974 or Root_GN7V-54144 or Root_GN7V-55921 or Root_GN7V-56269 or Root_GN7V-56512 or Root_GN7V-56885 or Root_GN7V-57916 or Root_GN7V-57946 or Root_GN7V-58072 or Root_GN7V-58407 or Root_GN7V-58677 or Root_GN7V-59238 or Root_GN7V-59241 or Root_GN7V-60934 or Root_GN7V-60939 or Root_GN7V-60949 or Root_GN7V-61421 or Root_GN7V-62106 or Root_GN7V-62157 or Root_GN7V-62370 or Root_GN7V-62485 or Root_GN7V-62486 or Root_GN7V-62658 or Root_GN7V-62792 or Root_GN7V-63210 or Root_GN7V-63566 or Root_GN7V-63732 or Root_GN7V-63803 or Root_GN7V-64124 or Root_GN7V-64210 | -
Root_UBIQUINONE_UBIQUINOL_mc: Root R UBIQUINONE UBIQUINOL mc | Root_Ubiquinols [cytosol] + Root_Ubiquinones [mitochondrion] <=> Root_Ubiquinols [mitochondrion] + Root_Ubiquinones [cytosol] | several | - | - | -
Root_RXN0-5330-(NAD)_c: Root R RXN0-5330-(NAD) c | Root_NADH + Root_PROTON + Root_Ubiquinones => Root_NAD + Root_Ubiquinols | cytosol | - | Root_GN7V-58428 or Root_GN7V-45650 or Root_GN7V-63423 or Root_GN7V-44520 or Root_GN7V-62194 or Root_GN7V-62049 or Root_GN7V-43963 or Root_GN7V-43845 or Root_GN7V-55833 or Root_GN7V-61933 or Root_GN7V-42805 or Root_GN7V-41653 or Root_GN7V-47605 or Root_GN7V-53288 or Root_GN7V-64914 or Root_GN7V-64985 or Root_GN7V-65231 or Root_GN7V-65255 or Root_GN7V-65277 or Root_GN7V-65322 or Root_GN7V-65435 or Root_GN7V-65471 or Root_GN7V-66053 or Root_GN7V-66880 | -
Root_MNXR114890_c: Root R 1.1.1.255-RXN c | Root_MANNITOL + Root_NAD => Root_CPD-15373 + Root_NADH + Root_PROTON | cytosol | - | - | -
Root_PYRROLINECARBREDUCT-RXN-NAD_c: Root R PYRROLINECARBREDUCT-RXN-NAD c | Root L-DELTA1-PYRROLINE 5-CARBOXYLATE + Root_NADH + 2 Root_PROTON => Root_NAD + Root_PRO | cytosol | - | Root_GN7V-47126 or Root_GN7V-56268 | -
Root_MNXR116156_c: Root R PROLINE--TRNA-LIGASE-RXN c | Root_ATP + Root_PRO-tRNAs + Root_PRO => Root_AMP + Root_Charged-PRO-tRNAs + Root_PPI | cytosol | - | Root_GN7V-65681 or Root_GN7V-66667 or Root_GN7V-66917 or Root_GN7V-40866 or Root_GN7V-42689 or Root_GN7V-48222 or Root_GN7V-48878 or Root_GN7V-62121 | -
Root_MNXR153001_c: Root R RXN-12019 c | Root_AMP + Root_Ox-Thioredoxin + 2 Root_PROTON + Root_SO3 => Root_APS + Root_Red-Thioredoxin | cytosol | - | Root_GN7V-57753 or Root_GN7V-57103 or Root_GN7V-53124 | -
Root_MNXR146328_c: Root R CDPREDUCT-RXN c | Root_CDP + Root_Red-Thioredoxin => Root_DCDP + Root_Ox-Thioredoxin + Root_WATER | cytosol | - | - | -
Root_MNXR153627_c: Root R RXN-9944 c | Root_Ox-Thioredoxin + 2 Root_PROTON + 2 Root_Reduced-ferredoxins => 2 Root_Oxidized-ferredoxins + Root_Red-Thioredoxin | cytosol | - | Root_GN7V-66867 or Root_GN7V-67232 or Root_GN7V-52955 or Root_GN7V-60871 | -
Root_MNXR113463_c: Root R RXN-12878 c | Root_GLT + 2 Root_Oxidized-ferredoxins + Root_WATER => Root_2-KETOGLUTARATE + Root_AMMONIUM + 2 Root_PROTON + 2 Root_Reduced-ferredoxins | cytosol | - | Root_GN7V-61857 or Root_GN7V-43205 | -
R_NoduleBiomass | 902.249 Root_AMMONIUM + 54.6448 Root_ARG + 25.4211 Root_GLN + 14.419 Root_GLY + 21.9693 Root_HIS + 76.9815 Root_ILE + 22.8842 Root_L-ALPHA-ALANINE + 154.108 Root_LEU + 45.2176 Root_LYS + 0.002375 Root_MG+2 + 122808 Root_OXYGEN-MOLECULE + 1278.58 Root_PRO + 174.057 Root_Pi + 18.5337 Root_SER + 12429.1 Root_SUCROSE + 62.0465 Root_SULFATE + 98.803 Root_THR + 124.039 Root_VAL => BiomassNodule | cytosol | - | - | -
Root_PROLINE-MULTI_c: Root R PROLINE-MULTI c | Root_ATP + Root_GLT + Root_NADPH + Root_PROTON => Root_ADP + Root L-GLUTAMATE GAMMA-SEMIALDEHYDE + Root_NADP + Root_Pi | cytosol | - | - | -
Root_MNXR153703_c: Root R SPONTPRO-RXN c | Root L-DELTA1-PYRROLINE 5-CARBOXYLATE + Root_PROTON + Root_WATER <=> Root L-GLUTAMATE GAMMA-SEMIALDEHYDE | cytosol | - | - | -
Root_MNXR116057_c: Root R METHYLENETHFDEHYDROG-NADP-RXN c | Root_METHYLENE-THF + Root_NADP => Root_5-10-METHENYL-THF + Root_NADPH | cytosol | - | Root_GN7V-54231 or Root_GN7V-63140 or Root_GN7V-48615 or Root_GN7V-54620 or Root_GN7V-60292 or Root_GN7V-53465 or Root_GN7V-47234 or Root_GN7V-53150 | -
Root_MNXR116053_c: Root R METHENYLTHFCYCLOHYDRO-RXN c | Root_5-10-METHENYL-THF + Root_WATER => Root_10-FORMYL-THF + Root_PROTON | cytosol | - | Root_GN7V-63140 or Root_GN7V-60292 or Root_GN7V-54620 or Root_GN7V-54231 or Root_GN7V-53465 or Root_GN7V-53150 or Root_GN7V-48615 or Root_GN7V-47234 or Root_GN7V-47234 or Root_GN7V-48615 or Root_GN7V-53150 or Root_GN7V-53465 or Root_GN7V-54231 or Root_GN7V-54620 or Root_GN7V-60292 or Root_GN7V-63140 | -
Root_PYRROLINECARBREDUCT-RXN-NADP_c: Root R PYRROLINECARBREDUCT-RXN-NADP c | Root L-DELTA1-PYRROLINE 5-CARBOXYLATE + Root_NADPH + 2 Root_PROTON => Root_NADP + Root_PRO | cytosol | - | Root_GN7V-47126 or Root_GN7V-56268 | -
Root_BiomassRoot: Root R BiomassRoot | 51.9526 Root_4-AMINO-BUTYRATE + 38.0022 Root_5-OXOPROLINE + 102.342 Root_ALPHA-D-GALACTOSE + 1.89973 Root_ATP + 681.77 Root_BETA-D-FRUCTOSE + 1492.16 Root_CELLULOSE + 25.756 Root_CIT + 354.311 Root_CONIFERYL-ALCOHOL + 33.4682 Root_COUMARYL-ALCOHOL + 41.7734 Root_CYS + 48.6961 Root_Charged-ALA-tRNAs + 0.243643 Root_Charged-ASN-tRNAs + 36.5117 Root_Charged-ASP-tRNAs + 1.88307 Root_Charged-CYS-tRNAs + 25.4945 Root_Charged-GLN-tRNAs + 28.3815 Root_Charged-GLT-tRNAs + 47.9047 Root_Charged-GLY-tRNAs + 26.9478 Root_Charged-ILE-tRNAs + 36.2519 Root_Charged-LEU-tRNAs + 120.018 Root_Charged-LYS-tRNAs + 10.92 Root_Charged-MET-tRNAs + 23.9382 Root_Charged-PHE-tRNAs + 36.7461 Root_Charged-PRO-tRNAs + 35.0128 Root_Charged-SER-tRNAs + 29.8354 Root_Charged-THR-tRNAs + 0.188491 Root_Charged-TRP-tRNAs + 16.0322 Root_Charged-TYR-tRNAs + 37.0417 Root_Charged-VAL-tRNAs + 10.2585 Root_DATP + 6.28749 Root_DCTP + 6.28749 Root_DGTP + 75.8243 Root_FUM + 224.364 Root_GDP-L-GALACTOSE + 60.3337 Root_GDP-MANNOSE + 36.5521 Root_GLC + 82.6808 Root_GLT + 6.15095 Root_GLY + 1.89973 Root_GTP + 8.06783 Root_ILE + 142.759 Root_L-ALPHA-ALANINE + 45.6342 Root_L-ASPARTATE + 20.3366 Root_LEU + 18.2 Root LINOLEIC ACID + 6.71812 Root_LYS + 120.057 Root_MAL + 3.45466 Root_MET + 29.7473 Root_MYO-INOSITOL + 29.7473 Root_OLEATE-CPD + 24.8148 Root_PALMITATE + 3.976 Root_PHE + 9.98991 Root_PRO + 73.1291 Root_PUTRESCINE + 152.149 Root_RIBOSE-5P + 50.4591 Root_SER + 45.9482 Root_SINAPYL-ALCOHOL + 30.3845 Root STEARIC ACID + 4.43973 Root_SUCROSE + 5.95322 Root_SUC + 40.5179 Root_THR + 10.2585 Root_TTP + 21.3099 Root_TYR + 1066.36 Root_UDP-D-XYLOSE + 23.6161 Root_UDP-GLUCOSE + 250.408 Root_UDP-L-RHAMNOSE + 1.89973 Root_UTP + 12.4967 Root_VAL + 2227.82 Root_WATER => 48.6961 Root_ALA-tRNAs + 0.243643 Root_ASN-tRNAs + 36.5117 Root_ASP-tRNAs + Root_BiomassRoot + 0.899732 Root_CTP + 1.88307 Root_CYS-tRNAs + 284.697 Root_GDP + 25.4945 Root_GLN-tRNAs + 28.3815 Root_GLT-tRNAs + 47.9047 Root_GLY-tRNAs + 26.9478 Root_ILE-tRNAs + 36.2519 Root_LEU-tRNAs + 120.018 Root_LYS-tRNAs + 10.92 Root_MET-tRNAs + 23.9382 Root_PHE-tRNAs + 40.691 Root_PPI + 36.7461 Root_PRO-tRNAs + 1009.88 Root_PROTON + 35.0128 Root_SER-tRNAs + 29.8354 Root_THR-tRNAs + 0.188491 Root_TRP-tRNAs + 16.0322 Root_TYR-tRNAs + 1340.38 Root_UDP + 37.0417 Root_VAL-tRNAs | cytosol | - | - | -
Root_MNXR116054_c: Root R METHIONINE--TRNA-LIGASE-RXN c | Root_ATP + Root_MET-tRNAs + Root_MET => Root_AMP + Root_Charged-MET-tRNAs + Root_PPI | cytosol | - | Root_GN7V-44635 or Root_GN7V-55823 or Root_GN7V-43044 or Root_GN7V-55328 or Root_GN7V-57675 or Root_GN7V-61768 or Root_GN7V-63746 | -
Root_AMP_cp: Root R AMP cp | Root_AMP [cytosol] + 0.25 Root_ATP [cytosol] + 0.25 Root_WATER [cytosol] => 0.25 Root_ADP [cytosol] + Root_AMP [compartment p] + 0.25 Root_PROTON [cytosol] + 0.25 Root_Pi [cytosol] | several | - | - | -
Root_AMP_pc: Root R AMP pc | Root_AMP [compartment p] + 0.25 Root_ATP [cytosol] + 0.25 Root_WATER [cytosol] => 0.25 Root_ADP [cytosol] + Root_AMP [cytosol] + 0.25 Root_PROTON [cytosol] + 0.25 Root_Pi [cytosol] | several | - | - | -
Root_Pi_H+_pc: Root R Pi H+ pc | Root_PROTON [compartment p] + Root_Pi [compartment p] <=> Root_PROTON [cytosol] + Root_Pi [cytosol] | several | - | - | -
Root_MNXR146233_c: Root R RIBOFLAVINKIN-RXN c | Root_ATP + 2 Root_PROTON + Root_RIBOFLAVIN => Root_ADP + Root_FMN | cytosol | - | Root_GN7V-66200 or Root_GN7V-43474 or Root_GN7V-48160 or Root_GN7V-49717 or Root_GN7V-52331 | -
Root_ATP_ADP_mc: Root R ATP ADP mc | Root_ADP [cytosol] + Root_ATP [mitochondrion] <=> Root_ADP [mitochondrion] + Root_ATP [cytosol] | several | - | - | -
TRS_SULFATE | 0.25 Leave_ATP + 0.25 Leave_WATER + 0.25 Root_ATP + Root_SULFATE + 0.25 Root_WATER => 0.25 Leave_ADP + 0.25 Leave_PROTON + 0.25 Leave_Pi + Leave_SULFATE + 0.25 Root_ADP + 0.25 Root_PROTON + 0.25 Root_Pi | cytosol | - | - | -
Leave_SO4_cp: Leave R SO4 cp | 0.25 Leave_ATP [cytosol] + Leave_SULFATE [cytosol] + 0.25 Leave_WATER [cytosol] => 0.25 Leave_ADP [cytosol] + 0.25 Leave_PROTON [cytosol] + 0.25 Leave_Pi [cytosol] + Leave_SULFATE [compartment p] | several | - | - | -
Leave_SO4_pc: Leave R SO4 pc | 0.25 Leave_ATP [cytosol] + Leave_SULFATE [compartment p] + 0.25 Leave_WATER [cytosol] => 0.25 Leave_ADP [cytosol] + 0.25 Leave_PROTON [cytosol] + 0.25 Leave_Pi [cytosol] + Leave_SULFATE [cytosol] | several | - | - | -
Root_RXN-10745-NADP_c: Root R RXN-10745-NADP c | Root_NADPH + Root_OXYGEN-MOLECULE + Root_PROTON => Root_HYDROGEN-PEROXIDE + Root_NADP | cytosol | - | Root_GN7V-65412 or Root_GN7V-40491 or Root_GN7V-41966 or Root_GN7V-45885 or Root_GN7V-48192 or Root_GN7V-49317 or Root_GN7V-50188 or Root_GN7V-50569 or Root_GN7V-50851 or Root_GN7V-51779 or Root_GN7V-52398 or Root_GN7V-54261 or Root_GN7V-56857 or Root_GN7V-57414 or Root_GN7V-60306 or Root_GN7V-60887 or Root_GN7V-62266 or Root_GN7V-62557 | -
Root_MNXR123084_c: Root R RXN-9951 c | Root_NADP + Root_THREO-DS-ISO-CITRATE => Root_NADPH + Root_OXALO-SUCCINATE + Root_PROTON | cytosol | - | Root_GN7V-41191 or Root_GN7V-41964 or Root_GN7V-49349 or Root_GN7V-50896 or Root_GN7V-54368 or Root_GN7V-59138 | -
Root_RXN-10745-NAD_c: Root R RXN-10745-NAD c | Root_NADH + Root_OXYGEN-MOLECULE + Root_PROTON => Root_HYDROGEN-PEROXIDE + Root_NAD | cytosol | - | Root_GN7V-65412 or Root_GN7V-40491 or Root_GN7V-41966 or Root_GN7V-45885 or Root_GN7V-48192 or Root_GN7V-49317 or Root_GN7V-50188 or Root_GN7V-50569 or Root_GN7V-50851 or Root_GN7V-51779 or Root_GN7V-52398 or Root_GN7V-54261 or Root_GN7V-56857 or Root_GN7V-57414 or Root_GN7V-60306 or Root_GN7V-60887 or Root_GN7V-62266 or Root_GN7V-62557 | -
Root_DTDPRHAMSYNTHMULTI-RXN_c: Root R DTDPRHAMSYNTHMULTI-RXN c | Root_DTDP-RHAMNOSE + Root_NAD => Root_DTDP-DEOH-DEOXY-GLUCOSE + Root_NADH + Root_PROTON | cytosol | - | Root_GN7V-50085 or Root_GN7V-49040 or Root_GN7V-63844 | -
Root_MNXR117737_c: Root R RXN-12754 c | Root_NADH + Root_WATER => Root_CPD0-2472 | cytosol | - | - | -
Root_MNXR113637_c: Root R RXN-12752 c | Root_CPD0-2472 <=> Root_CPD-653 | cytosol | - | Root_GN7V-51722 or Root_GN7V-65459 | -
Root_MNXR106402_c: Root R 4.2.1.93-RXN c | Root_ATP + Root_CPD-653 => Root_ADP + Root_NADH + Root_PROTON + Root_Pi | cytosol | - | Root_GN7V-65869 or Root_GN7V-65879 | -
Root_MNXR116661_c: Root R RXN-1103 c | Root_COUMARATE + Root_NADPH + Root_OXYGEN-MOLECULE + Root_PROTON => Root_CPD-676 + Root_NADP + Root_WATER | cytosol | - | - | -
TRS_WATER | Root_WATER => Leave_WATER | cytosol | - | - | -
Leave_MNXR123214_c: Leave R RXN0-5186 c | Leave_FRU1P + Leave_WATER => Leave_BETA-D-FRUCTOSE + Leave_Pi | cytosol | - | Leave_GN7V-65526 or Leave_GN7V-66495 or Leave_GN7V-67124 or Leave_GN7V-67212 | -
Leave_Verbascose-Degradation_c: Leave R Verbascose-Degradation c | Leave_CPD-8065 + Leave_WATER => Leave_ALPHA-D-GALACTOSE + Leave_CPD-170 | cytosol | - | - | -
Leave_MNXR122224_c: Leave R RXN-8286 c | 2 Leave_CPD-170 => Leave_CPD-1099 + Leave_CPD-8065 | cytosol | - | Leave_GN7V-57784 or Leave_GN7V-55092 or Leave_GN7V-53731 or Leave_GN7V-42003 | -
Leave_MNXR122225_c: Leave R RXN-8287 c | 2 Leave_CPD-1099 => Leave_CPD-170 + Leave_SUCROSE | cytosol | - | Leave_GN7V-57784 or Leave_GN7V-55092 or Leave_GN7V-53731 or Leave_GN7V-42003 | -
TSR_SUCROSE | 0.25 Leave_ATP + Leave_SUCROSE + 0.25 Leave_WATER + 0.25 Root_ATP + 0.25 Root_WATER => 0.25 Leave_ADP + 0.25 Leave_PROTON + 0.25 Leave_Pi + 0.25 Root_ADP + 0.25 Root_PROTON + 0.25 Root_Pi + Root_SUCROSE | cytosol | - | - | -
Root_MNXR152909_c: Root R 2.4.1.82-RXN c | Root_CPD-458 + Root_SUCROSE => Root_CPD-1099 + Root_MYO-INOSITOL | cytosol | - | Root_GN7V-44713 or Root_GN7V-56735 or Root_GN7V-58657 or Root_GN7V-54089 or Root_GN7V-56545 or Root_GN7V-55550 or Root_GN7V-48268 or Root_GN7V-53410 or Root_GN7V-48532 or Root_GN7V-53469 or Root_GN7V-52423 or Root_GN7V-60720 or Root_GN7V-58740 | -
Root_MNXR145276_c: Root R 2.4.1.123-RXN c | Root_CPD-14553 + Root_MYO-INOSITOL => Root_CPD-458 + Root_PROTON + Root_UDP | cytosol | - | Root_GN7V-41491 or Root_GN7V-54639 or Root_GN7V-56099 or Root_GN7V-57058 or Root_GN7V-58483 or Root_GN7V-62267 or Root_G-9692 | -
Root_MNXR144168_c: Root R SUCROSE-SYNTHASE-RXN c | Root_FRU + Root_UDP-GLUCOSE <=> Root_PROTON + Root_SUCROSE + Root_UDP | cytosol | - | Root_GN7V-40536 or Root_GN7V-45788 or Root_GN7V-52256 or Root_GN7V-53194 or Root_GN7V-56389 or Root_GN7V-58245 or Root_GN7V-60190 or Root_GN7V-60612 or Root_GN7V-60904 | -
Root_RXN-1461_c: Root R RXN-1461 c | Root_SUCROSE + Root_WATER => Root_ALPHA-GLUCOSE + Root_BETA-D-FRUCTOSE | cytosol | - | Root_GN7V-64654 or Root_GN7V-64800 or Root_GN7V-65382 or Root_GN7V-65484 or Root_GN7V-65620 or Root_GN7V-65687 or Root_GN7V-66198 or Root_GN7V-66205 or Root_GN7V-66635 or Root_GN7V-66689 | -
Root_RXN-1685_c: Root R RXN-1685 c | Root_ALPHA-GLUCOSE + Root_ATP => Root_ADP + Root_ALPHA-GLC-6-P + Root_PROTON | cytosol | - | - | -
Root_MNXR149633_c: Root R RXN-1142 c | Root_CONIFERYL-ALDEHYDE + Root_NADPH + Root_OXYGEN-MOLECULE + Root_PROTON => Root_5-HYDROXY-CONIFERALDEHYDE + Root_NADP + Root_WATER | cytosol | - | Root_GN7V-58822 or Root_GN7V-50977 or Root_GN7V-59826 or Root_GN7V-62059 or Root_GN7V-51657 or Root_GN7V-62403 or Root_GN7V-55351 or Root_GN7V-53872 or Root_GN7V-49962 or Root_GN7V-50513 | -
TRS_MG+2 | 0.25 Leave_ATP + 0.25 Leave_WATER + 0.25 Root_ATP + Root_MG+2 + 0.25 Root_WATER => 0.25 Leave_ADP + Leave_MG+2 + 0.25 Leave_PROTON + 0.25 Leave_Pi + 0.25 Root_ADP + 0.25 Root_PROTON + 0.25 Root_Pi | cytosol | - | - | -
Leave_MG+2_cp: Leave R MG+2 cp | 0.25 Leave_ATP [cytosol] + Leave_MG+2 [cytosol] + 0.25 Leave_WATER [cytosol] => 0.25 Leave_ADP [cytosol] + Leave_Mg+2 [compartment p] + 0.25 Leave_PROTON [cytosol] + 0.25 Leave_Pi [cytosol] | several | - | - | -
Leave_MNXR145693_p: Leave R RXN1F-20 p | Leave_ATP + Leave_Mg+2 + Leave PROTOPORPHYRIN IX + Leave_WATER => Leave_ADP + Leave_Mg-PROTOPORPHYRIN + 3 Leave_PROTON + Leave_Pi | compartment p | - | Leave_GN7V-42998 or Leave_GN7V-47184 or Leave_GN7V-47678 or Leave_GN7V-50214 or Leave_GN7V-51355 or Leave_GN7V-53438 or Leave_GN7V-56962 or Leave_GN7V-58834 or Leave_GN7V-59948 or Leave_GN7V-63381 or Leave_GN7V-64120 | -
Leave_MNXR146818_p: Leave R ACETOLACTSYN-RXN p | Leave_PROTON + 2 Leave_PYRUVATE => Leave_2-ACETO-LACTATE + Leave_CARBON-DIOXIDE | compartment p | - | Leave_GN7V-57156 or Leave_GN7V-55556 or Leave_GN7V-42859 or Leave_GN7V-57108 or Leave_GN7V-54781 or Leave_GN7V-48566 or Leave_GN7V-48544 | -
Leave_MNXR145321_p: Leave R ACETOOHBUTREDUCTOISOM-RXN p | Leave_2-ACETO-2-HYDROXY-BUTYRATE + Leave_NADPH + Leave_PROTON => Leave_1-KETO-2-METHYLVALERATE + Leave_NADP | compartment p | - | - | -